# Fatty acid metabolism - Ferrigenium kumadai
KEGG pathway fku01212
Organism: Ferrigenium kumadai (Prokaryotes > Bacteria > Betaproteobacteria > Ferrigenium)
Genes are placed on KEGG's reference pathway by orthology. The organism may not use every step.
Class: Pathway map

Fatty acid biosynthesis, elongation (module M00083, complete in this genome)
(1) Acetyl-[acyl-carrier protein] + Malonyl-[acyl-carrier protein] => Acetoacetyl-[acp]. Acetyl-[acyl-carrier protein] + Malonyl-[acyl-carrier protein] <=> Acetoacetyl-[acp] + CO2 + Acyl-carrier protein (R04355, EC 2.3.1.179). Catalysed by 3-oxoacyl-[acyl-carrier-protein] synthase II: FGKAn22_02680, fabF (FGKAn22_12830).
(2) Acetoacetyl-[acp] => (3R)-3-Hydroxybutanoyl-[acyl-carrier protein]. (3R)-3-Hydroxybutanoyl-[acyl-carrier protein] + NADP+ <=> Acetoacetyl-[acp] + NADPH + H+ (R04533, EC 1.1.1.100). Catalysed by 3-oxoacyl-[acyl-carrier protein] reductase: fabG (FGKAn22_12920).
(3) (3R)-3-Hydroxybutanoyl-[acyl-carrier protein] => But-2-enoyl-[acyl-carrier protein]. (3R)-3-Hydroxybutanoyl-[acyl-carrier protein] <=> But-2-enoyl-[acyl-carrier protein] + H2O (R04428, EC 4.2.1.59). Catalysed by 3-hydroxyacyl-[acyl-carrier-protein] dehydratase: fabZ (FGKAn22_12010).
(4) But-2-enoyl-[acyl-carrier protein] => Butyryl-[acp]. Butyryl-[acp] + NAD+ <=> But-2-enoyl-[acyl-carrier protein] + NADH + H+ (R04429, EC 1.3.1.9). Catalysed by enoyl-[acyl-carrier protein] reductase I: fabI (FGKAn22_13450). Alternatively: Butyryl-[acp] + NADP+ <=> But-2-enoyl-[acyl-carrier protein] + NADPH + H+ (R04430, EC 1.3.1.10). Catalysed by enoyl-[acyl-carrier protein] reductase I: fabI.
(5) Butyryl-[acp] + Malonyl-[acyl-carrier protein] => 3-Oxohexanoyl-[acp]. Butyryl-[acp] + Malonyl-[acyl-carrier protein] <=> 3-Oxohexanoyl-[acp] + CO2 + Acyl-carrier protein (R04952, EC 2.3.1.179). Catalysed by 3-oxoacyl-[acyl-carrier-protein] synthase II: FGKAn22_02680, fabF.
(6) 3-Oxohexanoyl-[acp] => (3R)-3-Hydroxyhexanoyl-[acyl-carrier protein]. (3R)-3-Hydroxyhexanoyl-[acyl-carrier protein] + NADP+ <=> 3-Oxohexanoyl-[acp] + NADPH + H+ (R04953, EC 1.1.1.100). Catalysed by 3-oxoacyl-[acyl-carrier protein] reductase: fabG.
(7) (3R)-3-Hydroxyhexanoyl-[acyl-carrier protein] => trans-Hex-2-enoyl-[acp]. (3R)-3-Hydroxyhexanoyl-[acyl-carrier protein] <=> trans-Hex-2-enoyl-[acp] + H2O (R04954, EC 4.2.1.59). Catalysed by 3-hydroxyacyl-[acyl-carrier-protein] dehydratase: fabZ.
(8) trans-Hex-2-enoyl-[acp] => Hexanoyl-[acp]. Hexanoyl-[acp] + NAD+ <=> trans-Hex-2-enoyl-[acp] + NADH + H+ (R04955, EC 1.3.1.9). Catalysed by enoyl-[acyl-carrier protein] reductase I: fabI. Alternatively: Hexanoyl-[acp] + NADP+ <=> trans-Hex-2-enoyl-[acp] + NADPH + H+ (R04956, EC 1.3.1.10). Catalysed by enoyl-[acyl-carrier protein] reductase I: fabI.
(9) Hexanoyl-[acp] + Malonyl-[acyl-carrier protein] => 3-Oxooctanoyl-[acp]. Hexanoyl-[acp] + Malonyl-[acyl-carrier protein] <=> 3-Oxooctanoyl-[acp] + CO2 + Acyl-carrier protein (R04957, EC 2.3.1.179). Catalysed by 3-oxoacyl-[acyl-carrier-protein] synthase II: FGKAn22_02680, fabF.
(10) 3-Oxooctanoyl-[acp] => (3R)-3-Hydroxyoctanoyl-[acyl-carrier protein]. (3R)-3-Hydroxyoctanoyl-[acyl-carrier protein] + NADP+ <=> 3-Oxooctanoyl-[acp] + NADPH + H+ (R04536, EC 1.1.1.100). Catalysed by 3-oxoacyl-[acyl-carrier protein] reductase: fabG.
(11) (3R)-3-Hydroxyoctanoyl-[acyl-carrier protein] => trans-Oct-2-enoyl-[acp]. (3R)-3-Hydroxyoctanoyl-[acyl-carrier protein] <=> trans-Oct-2-enoyl-[acp] + H2O (R04537, EC 4.2.1.59). Catalysed by 3-hydroxyacyl-[acyl-carrier-protein] dehydratase: fabZ.
(12) trans-Oct-2-enoyl-[acp] => Octanoyl-[acp]. Octanoyl-[acp] + NAD+ <=> trans-Oct-2-enoyl-[acp] + NADH + H+ (R04958, EC 1.3.1.9). Catalysed by enoyl-[acyl-carrier protein] reductase I: fabI. Alternatively: Octanoyl-[acp] + NADP+ <=> trans-Oct-2-enoyl-[acp] + NADPH + H+ (R04959, EC 1.3.1.10). Catalysed by enoyl-[acyl-carrier protein] reductase I: fabI.
(13) Octanoyl-[acp] + Malonyl-[acyl-carrier protein] => 3-Oxodecanoyl-[acp]. Octanoyl-[acp] + Malonyl-[acyl-carrier protein] <=> 3-Oxodecanoyl-[acp] + CO2 + Acyl-carrier protein (R04960, EC 2.3.1.179). Catalysed by 3-oxoacyl-[acyl-carrier-protein] synthase II: FGKAn22_02680, fabF.
(14) 3-Oxodecanoyl-[acp] => (3R)-3-Hydroxydecanoyl-[acyl-carrier protein]. (3R)-3-Hydroxydecanoyl-[acyl-carrier protein] + NADP+ <=> 3-Oxodecanoyl-[acp] + NADPH (R04534, EC 1.1.1.100). Catalysed by 3-oxoacyl-[acyl-carrier protein] reductase: fabG.
(15) (3R)-3-Hydroxydecanoyl-[acyl-carrier protein] => trans-Dec-2-enoyl-[acp]. (3R)-3-Hydroxydecanoyl-[acyl-carrier protein] <=> trans-Dec-2-enoyl-[acp] + H2O (R04535, EC 4.2.1.59). Catalysed by 3-hydroxyacyl-[acyl-carrier-protein] dehydratase: fabZ.
(16) trans-Dec-2-enoyl-[acp] => Decanoyl-[acp]. Decanoyl-[acp] + NAD+ <=> trans-Dec-2-enoyl-[acp] + NADH + H+ (R04961, EC 1.3.1.9). Catalysed by enoyl-[acyl-carrier protein] reductase I: fabI. Alternatively: Decanoyl-[acp] + NADP+ <=> trans-Dec-2-enoyl-[acp] + NADPH + H+ (R04962, EC 1.3.1.10). Catalysed by enoyl-[acyl-carrier protein] reductase I: fabI.
(17) Decanoyl-[acp] + Malonyl-[acyl-carrier protein] => 3-Oxododecanoyl-[acp]. Decanoyl-[acp] + Malonyl-[acyl-carrier protein] <=> 3-Oxododecanoyl-[acp] + CO2 + Acyl-carrier protein (R04963, EC 2.3.1.179). Catalysed by 3-oxoacyl-[acyl-carrier-protein] synthase II: FGKAn22_02680, fabF.
(18) 3-Oxododecanoyl-[acp] => (3R)-3-Hydroxydodecanoyl-[acyl-carrier protein]. (3R)-3-Hydroxydodecanoyl-[acyl-carrier protein] + NADP+ <=> 3-Oxododecanoyl-[acp] + NADPH + H+ (R04964, EC 1.1.1.100). Catalysed by 3-oxoacyl-[acyl-carrier protein] reductase: fabG.
(19) (3R)-3-Hydroxydodecanoyl-[acyl-carrier protein] => trans-Dodec-2-enoyl-[acp]. (3R)-3-Hydroxydodecanoyl-[acyl-carrier protein] <=> trans-Dodec-2-enoyl-[acp] + H2O (R04965, EC 4.2.1.59). Catalysed by 3-hydroxyacyl-[acyl-carrier-protein] dehydratase: fabZ.
(20) trans-Dodec-2-enoyl-[acp] => Dodecanoyl-[acyl-carrier protein]. Dodecanoyl-[acyl-carrier protein] + NAD+ <=> trans-Dodec-2-enoyl-[acp] + NADH + H+ (R04724, EC 1.3.1.9). Catalysed by enoyl-[acyl-carrier protein] reductase I: fabI. Alternatively: Dodecanoyl-[acyl-carrier protein] + NADP+ <=> trans-Dodec-2-enoyl-[acp] + NADPH + H+ (R04725, EC 1.3.1.10). Catalysed by enoyl-[acyl-carrier protein] reductase I: fabI.
(21) Dodecanoyl-[acyl-carrier protein] + Malonyl-[acyl-carrier protein] => 3-Oxotetradecanoyl-[acp]. Dodecanoyl-[acyl-carrier protein] + Malonyl-[acyl-carrier protein] <=> 3-Oxotetradecanoyl-[acp] + CO2 + Acyl-carrier protein (R04726, EC 2.3.1.179). Catalysed by 3-oxoacyl-[acyl-carrier-protein] synthase II: FGKAn22_02680, fabF.
(22) 3-Oxotetradecanoyl-[acp] => (3R)-3-Hydroxytetradecanoyl-[acyl-carrier protein]. (3R)-3-Hydroxytetradecanoyl-[acyl-carrier protein] + NADP+ <=> 3-Oxotetradecanoyl-[acp] + NADPH + H+ (R04566, EC 1.1.1.100). Catalysed by 3-oxoacyl-[acyl-carrier protein] reductase: fabG.
(23) (3R)-3-Hydroxytetradecanoyl-[acyl-carrier protein] => trans-Tetradec-2-enoyl-[acp]. (3R)-3-Hydroxytetradecanoyl-[acyl-carrier protein] <=> trans-Tetradec-2-enoyl-[acp] + H2O (R04568, EC 4.2.1.59). Catalysed by 3-hydroxyacyl-[acyl-carrier-protein] dehydratase: fabZ.
(24) trans-Tetradec-2-enoyl-[acp] => Tetradecanoyl-[acp]. Tetradecanoyl-[acp] + NAD+ <=> trans-Tetradec-2-enoyl-[acp] + NADH + H+ (R04966, EC 1.3.1.9). Catalysed by enoyl-[acyl-carrier protein] reductase I: fabI. Alternatively: Tetradecanoyl-[acp] + NADP+ <=> trans-Tetradec-2-enoyl-[acp] + NADPH + H+ (R04967, EC 1.3.1.10). Catalysed by enoyl-[acyl-carrier protein] reductase I: fabI.
(25) Tetradecanoyl-[acp] + Malonyl-[acyl-carrier protein] => 3-Oxohexadecanoyl-[acp]. Tetradecanoyl-[acp] + Malonyl-[acyl-carrier protein] <=> 3-Oxohexadecanoyl-[acp] + CO2 + Acyl-carrier protein (R04968, EC 2.3.1.179). Catalysed by 3-oxoacyl-[acyl-carrier-protein] synthase II: FGKAn22_02680, fabF.
(26) 3-Oxohexadecanoyl-[acp] => (3R)-3-Hydroxypalmitoyl-[acyl-carrier protein]. (3R)-3-Hydroxypalmitoyl-[acyl-carrier protein] + NADP+ <=> 3-Oxohexadecanoyl-[acp] + NADPH + H+ (R04543, EC 1.1.1.100). Catalysed by 3-oxoacyl-[acyl-carrier protein] reductase: fabG.
(27) (3R)-3-Hydroxypalmitoyl-[acyl-carrier protein] => trans-Hexadec-2-enoyl-[acp]. (3R)-3-Hydroxypalmitoyl-[acyl-carrier protein] <=> trans-Hexadec-2-enoyl-[acp] + H2O (R04544, EC 4.2.1.59). Catalysed by 3-hydroxyacyl-[acyl-carrier-protein] dehydratase: fabZ.
(28) trans-Hexadec-2-enoyl-[acp] => Hexadecanoyl-[acp]. Hexadecanoyl-[acp] + NAD+ <=> trans-Hexadec-2-enoyl-[acp] + NADH + H+ (R04969, EC 1.3.1.9). Catalysed by enoyl-[acyl-carrier protein] reductase I: fabI. Alternatively: Hexadecanoyl-[acp] + NADP+ <=> trans-Hexadec-2-enoyl-[acp] + NADPH + H+ (R04970, EC 1.3.1.10). Catalysed by enoyl-[acyl-carrier protein] reductase I: fabI.

Fatty acid biosynthesis, initiation (module M00082, complete in this genome)
(1) Acetyl-CoA => Malonyl-CoA. ATP + Acetyl-CoA + HCO3- <=> ADP + Orthophosphate + Malonyl-CoA (R00742, EC 6.4.1.2). Catalysed by acetyl-CoA carboxylase, biotin carboxylase subunit: accC (FGKAn22_22840); acetyl-CoA carboxylase carboxyl transferase subunit alpha: accA (FGKAn22_15370); acetyl-CoA carboxylase carboxyl transferase subunit beta: accD (FGKAn22_08460); acetyl-CoA carboxylase biotin carboxyl carrier protein: fabE (FGKAn22_22830).
(2) Malonyl-CoA => Malonyl-[acyl-carrier protein]. Malonyl-CoA + Acyl-carrier protein <=> CoA + Malonyl-[acyl-carrier protein] (R01626, EC 2.3.1.39). Catalysed by [acyl-carrier-protein] S-malonyltransferase: fabD-1 (FGKAn22_12930).
(3) From the substrate of step 1: Acetyl-CoA => Acetyl-[acyl-carrier protein]. Reaction R01624. No gene is listed for this step.
(4) Acetyl-[acyl-carrier protein] + Malonyl-[acyl-carrier protein] => Acetoacetyl-[acp]. Reaction R04355 (FGKAn22_02680, fabF), as in step 1 of module M00083.
- Alternative to steps 3-4: Acetyl-CoA + Malonyl-[acyl-carrier protein] => Acetoacetyl-[acp]. Acetyl-CoA + Malonyl-[acyl-carrier protein] <=> Acetoacetyl-[acp] + CoA + CO2 (R10707, EC 2.3.1.180). Catalysed by 3-oxoacyl-[acyl-carrier-protein] synthase III: fabH (FGKAn22_12940).

beta-Oxidation (module M00087, partly present)
(1) Palmitoyl-CoA => trans-Hexadec-2-enoyl-CoA. Palmitoyl-CoA + FAD <=> trans-Hexadec-2-enoyl-CoA + FADH2 (R01279, EC 1.3.99.-). Catalysed by acyl-CoA dehydrogenase: FGKAn22_08120.
(2) trans-Hexadec-2-enoyl-CoA <=> (S)-3-Hydroxyhexadecanoyl-CoA. Reaction R04738. No gene is listed for this step.
(3) (S)-3-Hydroxyhexadecanoyl-CoA <=> 3-Oxopalmitoyl-CoA. (S)-3-Hydroxyhexadecanoyl-CoA + NAD+ <=> 3-Oxopalmitoyl-CoA + NADH + H+ (R04737, EC 1.1.1.35). Catalysed by 3-hydroxyacyl-CoA dehydrogenase: fadB (FGKAn22_08170).
(4) 3-Oxopalmitoyl-CoA <=> Tetradecanoyl-CoA + Acetyl-CoA. Tetradecanoyl-CoA + Acetyl-CoA <=> CoA + 3-Oxopalmitoyl-CoA (R03991, EC 2.3.1.16). Catalysed by acetyl-CoA acyltransferase: fadA (FGKAn22_08190).
(5) Tetradecanoyl-CoA => trans-Tetradec-2-enoyl-CoA. Tetradecanoyl-CoA + FAD <=> trans-Tetradec-2-enoyl-CoA + FADH2 (R03990, EC 1.3.99.-). Catalysed by acyl-CoA dehydrogenase: FGKAn22_08120.
(6) trans-Tetradec-2-enoyl-CoA <=> (S)-3-Hydroxytetradecanoyl-CoA. Reaction R04740. No gene is listed for this step.
(7) (S)-3-Hydroxytetradecanoyl-CoA <=> 3-Oxotetradecanoyl-CoA. (S)-3-Hydroxytetradecanoyl-CoA + NAD+ <=> 3-Oxotetradecanoyl-CoA + NADH (R04739, EC 1.1.1.35). Catalysed by 3-hydroxyacyl-CoA dehydrogenase: fadB.
(8) 3-Oxotetradecanoyl-CoA <=> Lauroyl-CoA + Acetyl-CoA. Lauroyl-CoA + Acetyl-CoA <=> CoA + 3-Oxotetradecanoyl-CoA (R03858, EC 2.3.1.16). Catalysed by acetyl-CoA acyltransferase: fadA.
(9) Lauroyl-CoA => 2-trans-Dodecenoyl-CoA. Lauroyl-CoA + FAD <=> 2-trans-Dodecenoyl-CoA + FADH2 (R03857, EC 1.3.99.-). Catalysed by acyl-CoA dehydrogenase: FGKAn22_08120.
(10) 2-trans-Dodecenoyl-CoA <=> (S)-3-Hydroxydodecanoyl-CoA. Reaction R04170. No gene is listed for this step.
(11) (S)-3-Hydroxydodecanoyl-CoA <=> 3-Oxododecanoyl-CoA. (S)-3-Hydroxydodecanoyl-CoA + NAD+ <=> 3-Oxododecanoyl-CoA + NADH + H+ (R04741, EC 1.1.1.35). Catalysed by 3-hydroxyacyl-CoA dehydrogenase: fadB.
(12) 3-Oxododecanoyl-CoA <=> Decanoyl-CoA + Acetyl-CoA. Decanoyl-CoA + Acetyl-CoA <=> CoA + 3-Oxododecanoyl-CoA (R04742, EC 2.3.1.16). Catalysed by acetyl-CoA acyltransferase: fadA.
(13) Decanoyl-CoA => trans-Dec-2-enoyl-CoA. Decanoyl-CoA + FAD <=> trans-Dec-2-enoyl-CoA + FADH2 (R04754, EC 1.3.99.-). Catalysed by acyl-CoA dehydrogenase: FGKAn22_08120.
(14) trans-Dec-2-enoyl-CoA <=> (S)-Hydroxydecanoyl-CoA. Reaction R04744. No gene is listed for this step.
(15) (S)-Hydroxydecanoyl-CoA <=> 3-Oxodecanoyl-CoA. (S)-Hydroxydecanoyl-CoA + NAD+ <=> 3-Oxodecanoyl-CoA + NADH + H+ (R04743, EC 1.1.1.35). Catalysed by 3-hydroxyacyl-CoA dehydrogenase: fadB.
(16) 3-Oxodecanoyl-CoA <=> Octanoyl-CoA + Acetyl-CoA. Octanoyl-CoA + Acetyl-CoA <=> CoA + 3-Oxodecanoyl-CoA (R03778, EC 2.3.1.16). Catalysed by acetyl-CoA acyltransferase: fadA.
(17) Octanoyl-CoA => trans-Oct-2-enoyl-CoA. Octanoyl-CoA + FAD <=> trans-Oct-2-enoyl-CoA + FADH2 (R03777, EC 1.3.99.-). Catalysed by acyl-CoA dehydrogenase: FGKAn22_08120.
(18) trans-Oct-2-enoyl-CoA <=> (S)-3-Hydroxyoctanoyl-CoA. Reaction R04746. No gene is listed for this step.
(19) (S)-3-Hydroxyoctanoyl-CoA <=> 3-Oxooctanoyl-CoA. (S)-3-Hydroxyoctanoyl-CoA + NAD+ <=> 3-Oxooctanoyl-CoA + NADH + H+ (R04745, EC 1.1.1.35). Catalysed by 3-hydroxyacyl-CoA dehydrogenase: fadB.
(20) 3-Oxooctanoyl-CoA <=> Hexanoyl-CoA + Acetyl-CoA. Hexanoyl-CoA + Acetyl-CoA <=> CoA + 3-Oxooctanoyl-CoA (R04747, EC 2.3.1.16). Catalysed by acetyl-CoA acyltransferase: fadA.
(21) Hexanoyl-CoA => trans-Hex-2-enoyl-CoA. Hexanoyl-CoA + FAD <=> trans-Hex-2-enoyl-CoA + FADH2 (R04751, EC 1.3.99.-). Catalysed by acyl-CoA dehydrogenase: FGKAn22_08120.
(22) trans-Hex-2-enoyl-CoA <=> (S)-Hydroxyhexanoyl-CoA. Reaction R04749. No gene is listed for this step.
(23) (S)-Hydroxyhexanoyl-CoA <=> 3-Oxohexanoyl-CoA. (S)-Hydroxyhexanoyl-CoA + NAD+ <=> 3-Oxohexanoyl-CoA + NADH + H+ (R04748, EC 1.1.1.35). Catalysed by 3-hydroxyacyl-CoA dehydrogenase: fadB.
(24) 3-Oxohexanoyl-CoA <=> Butanoyl-CoA + Acetyl-CoA. Acetyl-CoA + Butanoyl-CoA <=> CoA + 3-Oxohexanoyl-CoA (R01177, EC 2.3.1.16). Catalysed by acetyl-CoA acyltransferase: fadA.
(25) Butanoyl-CoA <=> Crotonoyl-CoA. Butanoyl-CoA + FAD <=> FADH2 + Crotonoyl-CoA (R01175, EC 1.3.99.-). Catalysed by acyl-CoA dehydrogenase: FGKAn22_08120.
(26) Crotonoyl-CoA <=> (S)-3-Hydroxybutanoyl-CoA. Reaction R03026. No gene is listed for this step.
(27) (S)-3-Hydroxybutanoyl-CoA <=> Acetoacetyl-CoA. (S)-3-Hydroxybutanoyl-CoA + NAD+ <=> Acetoacetyl-CoA + NADH + H+ (R01975, EC 1.1.1.35). Catalysed by 3-hydroxyacyl-CoA dehydrogenase: fadB.
(28) Acetoacetyl-CoA <=> Acetyl-CoA. 2 Acetyl-CoA <=> CoA + Acetoacetyl-CoA (R00238, EC 2.3.1.16). Catalysed by acetyl-CoA acyltransferase: fadA.

Further reactions
- Hexadecanoic acid => Palmitoyl-CoA. ATP + Hexadecanoic acid + CoA <=> AMP + Palmitoyl-CoA + Diphosphate (R01280, EC 6.2.1.3). Catalysed by long-chain-fatty-acid---CoA ligase: FGKAn22_08140.
- Hexadecanoyl-[acp] => 3-Oxostearoyl-[acp]. Hexadecanoyl-[acp] + Malonyl-[acyl-carrier protein] <=> 3-Oxostearoyl-[acp] + Acyl-carrier protein + CO2 (R07762, EC 2.3.1.179). Catalysed by 3-oxoacyl-[acyl-carrier-protein] synthase II: FGKAn22_02680, fabF.
- 3-Oxostearoyl-[acp] => (3R)-3-Hydroxyoctadecanoyl-[acyl-carrier protein]. 3-Oxostearoyl-[acp] + NADPH + H+ <=> (3R)-3-Hydroxyoctadecanoyl-[acyl-carrier protein] + NADP+ (R07763, EC 1.1.1.100). Catalysed by 3-oxoacyl-[acyl-carrier protein] reductase: fabG.
- (3R)-3-Hydroxyoctadecanoyl-[acyl-carrier protein] => (2E)-Octadecenoyl-[acp]. (3R)-3-Hydroxyoctadecanoyl-[acyl-carrier protein] <=> (2E)-Octadecenoyl-[acp] + H2O (R07764, EC 2.3.1.-, 4.2.1.-). Catalysed by 3-hydroxyacyl-[acyl-carrier-protein] dehydratase: fabZ.
- (2E)-Octadecenoyl-[acp] => Octadecanoyl-[acyl-carrier protein]. (2E)-Octadecenoyl-[acp] + NADH + H+ <=> Octadecanoyl-[acyl-carrier protein] + NAD+ (R07765, EC 1.3.1.9). Catalysed by enoyl-[acyl-carrier protein] reductase I: fabI.

Modules complete in this genome
- beta-Oxidation, acyl-CoA synthesis (M00086)
- Fatty acid biosynthesis, initiation (M00082)
- Fatty acid biosynthesis, elongation (M00083)
